Phenylalanine, tyrosine and tryptophan biosynthesis in [Firmicutes] bacterium CAG:321 (metagenomic species pangenome msp_0512)
Subsystem of Gut microbiome atlas model msp_0512, a genome-scale metabolic model of [Firmicutes] bacterium CAG:321 (metagenomic species pangenome msp_0512). It holds 10 reactions.
The model file names no subsystems; reactions are grouped by the subsystem or pathway that their identifiers have in BiGG, VMH, KEGG or MetaCyc, so a group may be only a fragment of its pathway.

- H+ + Pretyrosine => H2O + CO2 + L-Phenylalanine in the cytosol. L-Arogenate hydro-lyase (decarboxylating) (EC 4.2.1.51, 4.2.1.91), no gene assigned.
- H2O + Phosphoenolpyruvate + D-Erythrose4-phosphate => Phosphate + H+ + DAHP in the cytosol. Phosphoenolpyruvate:D-erythrose-4-phosphate (EC 2.5.1.54, 4.1.2.15), no gene assigned.
- DAHP => Phosphate + H+ + 5-Dehydroquinate in the cytosol. 2-Dehydro-3-deoxy-D-arabino-heptonate 7-phosphate phosphate-lyase (EC 4.2.3.4, 4.6.1.3), no gene assigned.
- 5-Dehydroquinate => H2O + 3-Dehydroshikimate in the cytosol. 3-Dehydroquinate hydro-lyase (EC 4.2.1.10), no gene assigned.
- NADP + Shikimate <=> NADPH + H+ + 3-Dehydroshikimate in the cytosol. Shikimate:NADP+ 5-oxidoreductase (EC 1.1.1.25, 1.1.1.282), no gene assigned.
- ATP + Shikimate => ADP + 3-phosphoshikimate in the cytosol. ATP:shikimate 3-phosphotransferase (EC 2.7.1.71), no gene assigned.
- Phosphoenolpyruvate + 3-phosphoshikimate <=> Phosphate + H+ + 5-O--1-Carboxyvinyl-3-phosphoshikimate in the cytosol. Phosphoenolpyruvate:3-phosphoshikimate (EC 2.5.1.19), no gene assigned.
- 5-O--1-Carboxyvinyl-3-phosphoshikimate => Phosphate + H+ + Chorismate in the cytosol. 5-O-(1-Carboxyvinyl)-3-phosphoshikimate phosphate-lyase (EC 4.2.3.5), no gene assigned.
- Chorismate => Prephenate in the cytosol. Chorismate pyruvatemutase (EC 5.4.99.5), no gene assigned.
- H+ + Prephenate => H2O + CO2 + Phenylpyruvate in the cytosol. Prephenate hydro-lyase (decarboxylating) (EC 4.2.1.51, 4.2.1.91), no gene assigned.